One subsystem of Model Exported from COBRA Toolbox (emilpaulitz/PCM), a genome-scale metabolic model of an organism or community that the file does not name: 3 reactions and 2 genes.

1. ATP:UDP phosphotransferase, EC 2.7.4.6
   Adenosine 5-triphosphate + Uridine diphosphate + 0.00284732 prot_G01439 → Adenosine 5-diphosphate + Uridine triphosphate  (chloroplast)
   Genes: ATws_4_5G61690
   Rhea 25098, 25099; KEGG R00156; MetaNetX MNXR188501

2. ATP:UMP phosphotransferase (reversible), EC 2.7.4.14, 2.7.4.22
   Adenosine 5-diphosphate + Uridine diphosphate + 1.17539 prot_Q9LSA9 → Adenosine 5-triphosphate + Uridine 5-phosphate  (chloroplast)
   Genes: At3g18680
   Rhea 24400, 24401; KEGG R00158; MetaNetX MNXR188974

3. ATP:UMP phosphotransferase, EC 2.7.4.14, 2.7.4.22
   Adenosine 5-triphosphate + Uridine 5-phosphate + 1.17539 prot_Q9LSA9 → Adenosine 5-diphosphate + Uridine diphosphate  (chloroplast)
   Genes: At3g18680
   Rhea 24400, 24401; KEGG R00158; MetaNetX MNXR188974

Genes: ATws_4_5G61690, At3g18680

Subsystem: MetaCyc:UTP and CTP de novo biosynthesis